Purine metabolism in Gardnerella vaginalis
Subsystem of 2702.176 (emmamglass/bacterialvaginosis_interactions), a genome-scale metabolic model of Gardnerella vaginalis. It holds 60 reactions and 47 genes.
The model file names no subsystems; reactions are grouped by the subsystem or pathway that their identifiers have in BiGG, VMH, KEGG or MetaCyc, so a group may be only a fragment of its pathway.
Identifiers like abq:ABAZ39_06030 are KEGG genes, often of other species, which seem to stand in for this genome's matching genes.

- APS + PPi → ATP + Sulfate in the cytosol. Sulfate Adenylyltransferase (EC 2.7.7.4), encoded by abq:ABAZ39_06030 or rpe:RPE_1761 or gak:X907_0578.
- ATP + APS ⇌ 3-phosphoadenylylsulfate + ADP + H+ in the cytosol. Adenylylsulfate Kinase (EC 2.7.1.25), encoded by abq:ABAZ39_06030 or rpe:RPE_1761 or gak:X907_0578.
- ATP → cAMP + PPi + H+ in the cytosol. Adenylate Cyclase, Nucleus (EC 4.6.1.1), encoded by arp:NIES39_A07050 or teh:GKE56_07695 or ter:Tery_3412 or aba:Acid345_2395.
- GTP → cGMP + PPi + H+ in the cytosol. Guanylate Cyclase, Nucleus (EC 4.6.1.1, 4.6.1.2), encoded by arp:NIES39_A07050 or teh:GKE56_07695 or ter:Tery_3412 or aba:Acid345_2395.
- H2O + ATP → ADP + Phosphate + H+ in the cytosol. 3.6.4.9-RXN (EC 3.6.1.15, 3.6.1.3, 3.6.1.5), encoded by aeb:C6I20_02770 or cben:EG339_12470 or cki:Calkr_2296.
- 5'-Phosphoribosyl-4-carboxy-5-aminoimidazole + ATP + L-Aspartate → SAICAR + ADP + Phosphate + 2 H+ in the cytosol. Phosphoribosylaminoimidazole-Succinocarboxamide Synthetase (EC 6.3.2.6), encoded by gvh:HMPREF9231_0695.
- SAICAR ⇌ Fumarate + AICAR in the cytosol. 6-N-(1,2-Dicarboxyethyl)Amp Amp-Lyase (EC 4.3.2.2), encoded by gvh:HMPREF9231_0908.
- Adenylosuccinate ⇌ AMP + Fumarate in the cytosol. 6-N-(1,2-dicarboxyethyl)AMP AMP-lyase (EC 4.3.2.2), encoded by gvh:HMPREF9231_0908.
- AICAR + 10-Formyltetrahydrofolate ⇌ Tetrahydrofolate + FAICAR in the cytosol. 10-Formyltetrahydrofolate:5'-phosphoribosyl-5-amino-4- (EC 2.1.2.3), encoded by gvh:HMPREF9231_0718.
- 10-Formyltetrahydrofolate + GAR ⇌ H+ + Tetrahydrofolate + N-Formyl-GAR in the cytosol. Phosphoribosylglycinamide Formyltransferase (EC 2.1.2.2), encoded by gvh:HMPREF9231_0696.
- H2O + ATP + L-Glutamine + N-Formyl-GAR → ADP + Phosphate + L-Glutamate + H+ + 5'-Phosphoribosylformylglycinamidine in the cytosol. Phosphoribosylformylglycinamidine Synthase (EC 6.3.5.3), encoded by gvh:HMPREF9231_0694.
- 5'-Phosphoribosylformylglycinamidine + ATP ⇌ AIR + ADP + Phosphate + H+ in the cytosol. Phosphoribosylformylglycinamidine Cyclo-Ligase (EC 6.3.3.1), encoded by erm:EYR00_11420 or ruk:A4V00_16220 or clt:CM240_2724 or gvh:HMPREF9231_0692.
- ATP + H2CO3 + AIR → 5-phosphoribosyl-5-carboxyaminoimidazole + ADP + Phosphate + 2 H+ in the cytosol. 5-Amino-1-(5-Phospho-D-Ribosyl)Imidazole:Carbon-Dioxide Ligase (Adp-Forming) (EC 6.3.4.18), encoded by gvg:HMPREF0421_20882.
- FAICAR → H2O + IMP in the cytosol. IMP 1,2-hydrolase (decyclizing) (EC 2.1.2.3, 3.5.4.10), encoded by gvh:HMPREF9231_0718.
- L-Aspartate + IMP + GTP → GDP + Adenylosuccinate + Phosphate + 2 H+ in the cytosol. ADENYLOSUCCINATE-SYNTHASE-RXN (EC 6.3.4.4), encoded by gvg:HMPREF0421_20055.
- H2O + NAD + IMP ⇌ XMP + NADH + H+ in the cytosol. IMP dehydrogenase (EC 1.1.1.205), encoded by gvg:HMPREF0421_20943 or gvh:HMPREF9231_0768.
- ATP + NH3 + XMP → PPi + AMP + 3 H+ + GMP in the cytosol. Gmp Synthetase (EC 6.3.4.1, 6.3.5.2), encoded by gvh:HMPREF9231_0973.
- H2O + GMP ⇌ Phosphate + Guanosine in the cytosol. 5'-AMP nucleotidase (EC 3.1.3.5), encoded by bih:BIP78_1623.
- Guanosine + H2O ⇌ Guanine + beta-D-Ribofuranose in the cytosol. Guanosine ribohydrolase (EC 3.2.2.1), encoded by gvg:HMPREF0421_21146 or gvh:HMPREF9231_1032.
- PRPP + Guanine → GMP + PPi + H+ in the cytosol. Diphosphate 5-Phospho-Alpha-D-Ribosyltransferase (EC 2.4.2.22, 2.4.2.7, 2.4.2.8), encoded by gvg:HMPREF0421_20854 or gvg:HMPREF0421_20441 or syf:Synpcc7942_2454.
- ATP + H+ + GMP ⇌ ADP + GDP in the cytosol. Guanylate Kinase (EC 2.7.4.8), encoded by gvg:HMPREF0421_20760.
- Inosine + H2O ⇌ HYXN + beta-D-Ribofuranose in the cytosol. Inosinase (EC 3.2.2.1, 3.2.2.2), encoded by gvg:HMPREF0421_21146 or gvh:HMPREF9231_1032.
- PRPP + HYXN → PPi + H+ + IMP in the cytosol. Hypoxanthine Phosphoribosyltransferase (EC 2.4.2.8), encoded by gvg:HMPREF0421_20441.
- H2O + IMP ⇌ Phosphate + Inosine in the cytosol. 5'-AMP nucleotidase (EC 3.1.3.5, 3.1.3.99), encoded by bih:BIP78_1623.
- Adenosine + H2O ⇌ Adenine + beta-D-Ribofuranose in the cytosol. N-Ribosyladenine Ribohydrolase (EC 3.2.2.1, 3.2.2.7), encoded by gvg:HMPREF0421_21146 or gvh:HMPREF9231_1032.
- PRPP + Adenine → PPi + AMP + H+ in the cytosol. ADENPRIBOSYLTRAN-RXN (EC 2.4.2.7, 2.4.2.8), encoded by gvg:HMPREF0421_20854 or gvg:HMPREF0421_20441 or syf:Synpcc7942_2454.
- H2O + AMP ⇌ alpha-D-Ribose 5-phosphate + Adenine in the cytosol. Amp Phosphoribohydrolase (EC 3.2.2.4), encoded by prag:EKN56_03970.
- H2O + ATP + L-Glutamine + XMP → PPi + AMP + L-Glutamate + 3 H+ + GMP in the cytosol. GMP synthase (EC 6.3.5.2), encoded by gvh:HMPREF9231_0973.
- H2O + XMP → Phosphate + Xanthosine in the cytosol. Xanthosine 5'-Phosphate Phosphohydrolase (EC 3.1.3.5), encoded by bih:BIP78_1623.
- Xanthosine + H2O ⇌ D-Ribose + XAN in the cytosol. RXN0-363 (EC 3.2.2.1, 3.2.2.8), encoded by gvg:HMPREF0421_21146 or gvh:HMPREF9231_1032.
- PRPP + XAN → PPi + H+ + XMP in the cytosol. Xmp:Pyrophosphate Phosphoribosyltransferase (EC 2.4.2.22, 2.4.2.8), encoded by gvg:HMPREF0421_20441.
- GDP + trdrd ⇌ dGDP + H2O + trdox in the cytosol. 2'-Deoxyguanosine 5'-diphosphate:oxidized-thioredoxin (EC 1.17.4.1), encoded by mev:Metev_0772 or gvg:HMPREF0421_21333 or gvg:HMPREF0421_21332.
- Phosphoenolpyruvate + H+ + dGDP ⇌ dGTP + Pyruvate in the cytosol. dATP:pyruvate O2-phosphotransferase (EC 2.7.1.40), encoded by gvh:HMPREF9231_0596.
- GDP + Phosphoenolpyruvate + H+ ⇌ Pyruvate + GTP in the cytosol. GTP:pyruvate 2-O-phosphotransferase (EC 2.7.1.40), encoded by gvh:HMPREF9231_0596.
- Phosphoenolpyruvate + H+ + dADP ⇌ dATP + Pyruvate in the cytosol. dATP:pyruvate 2-O-phosphotransferase (EC 2.7.1.40), encoded by gvh:HMPREF9231_0596.
- H2O + dGTP ⇌ Deoxyguanosine + Triphosphate + H+ in the cytosol. dGTP triphosphohydrolase (EC 3.1.5.1), encoded by gvg:HMPREF0421_20910.
- H2O + dGTP → PPi + 2 H+ + dGMP in the cytosol. 2'-Deoxyguanosine 5'-triphosphate diphosphohydrolase (EC 3.6.1.-, 3.6.1.19), encoded by cst:CLOST_0588 or gvh:HMPREF9231_1158.
- dGMP + H2O → Phosphate + Deoxyguanosine in the cytosol. 2'-Deoxyguanosine 5'-monophosphate phosphohydrolase (EC 3.1.3.5), encoded by bih:BIP78_1623.
- ATP + H+ + dGMP ⇌ ADP + dGDP in the cytosol. Dgmp Phosphotransferase (EC 2.7.4.12, 2.7.4.8), encoded by gvg:HMPREF0421_20760.
- ADP + trdrd ⇌ dADP + H2O + trdox in the cytosol. 2'-Deoxyadenosine 5'-diphosphate:oxidized-thioredoxin (EC 1.17.4.1), encoded by mev:Metev_0772 or gvg:HMPREF0421_21333 or gvg:HMPREF0421_21332.
- ATP + H+ + dAMP ⇌ ADP + dADP in the cytosol. Atp:Damp Phosphotransferase (EC 2.7.4.11, 2.7.4.3), encoded by gvg:HMPREF0421_21262.
- 5'-Phosphoribosyl-4-carboxy-5-aminoimidazole → H+ + 5-phosphoribosyl-5-carboxyaminoimidazole in the cytosol. 5-carboxyamino-1-(5-phospho-D-ribosyl)imidazole carboxymutase (EC 5.4.99.18), encoded by gvg:HMPREF0421_20883.
- 5-Amino-4-imidazolecarboxyamide + PRPP → AICAR + PPi + H+ in the cytosol. 1-(5'-Phosphoribosyl)-5-Amino-4-Imidazolecarboxamide:Pyrophosphate Phosphoribosyltransferase (EC 2.4.2.7), encoded by gvg:HMPREF0421_20854 or syf:Synpcc7942_2454.
- ATP + GTP ⇌ Guanosine 5'-triphosphate,3'-diphosphate + AMP + 2 H+ in the cytosol. Gtp Diphosphokinase (EC 2.7.6.5), encoded by gvh:HMPREF9231_0928.
- H2O + Guanosine 5'-triphosphate,3'-diphosphate → Phosphate + H+ + Guanosine 3',5'-bis(diphosphate) in the cytosol. Guanosine-5'-Triphosphate,3'-Diphosphate Pyrophosphatase (EC 3.6.1.11, 3.6.1.40), encoded by gvg:HMPREF0421_20721.
- Guanosine 3',5'-bis(diphosphate) + H2O → PPi + GDP in the cytosol. Guanosine-3',5'-bis(diphosphate) 3'-pyrophosphohydrolase (EC 3.1.7.2), encoded by gvh:HMPREF9231_0928.
- H2O + AMP → Phosphate + Adenosine in the cytosol. 5'-Nucleotidase (EC 3.1.3.5), encoded by bih:BIP78_1623.
- dAMP + H2O → Deoxyadenosine + Phosphate in the cytosol. 2'-Deoxyadenosine 5'-monophosphate phosphohydrolase (EC 3.1.3.5), encoded by bih:BIP78_1623.
- ATP + APS → AppppA + Sulfate + H+ in the cytosol. APS:ATP adenylyltransferase (EC 2.7.7.53), encoded by cef:CE0265.
- H2O + AppppA ⇌ ATP + AMP + H+ in the cytosol. P1,P4-Bis(5'-Adenosyl)-Tetraphosphate Adenylohydrolase (EC 3.6.1.17, 3.6.1.61), encoded by pas:Pars_2202.
- ATP + ADP → Phosphate + H+ + AppppA in the cytosol. ADP:ATP adenylyltransferase (EC 2.7.7.53), encoded by cef:CE0265.
- dITP + H2O → dIMP + PPi + 2 H+ in the cytosol. 2'-Deoxyinosine-5'-triphosphate pyrophosphohydrolase (EC 3.6.1.-, 3.6.1.19), encoded by cst:CLOST_0588 or gvh:HMPREF9231_1158.
- H2O + GTP → PPi + 2 H+ + GMP in the cytosol. GTP diphosphohydrolase (diphosphate-forming) (EC 3.6.1.19, 3.6.1.8), encoded by cst:CLOST_0588 or gvh:HMPREF9231_1158.
- ITP + H2O → PPi + 2 H+ + IMP in the cytosol. Inosine 5'-triphosphate pyrophosphohydrolase (EC 3.6.1.-, 3.6.1.19, 3.6.1.8), encoded by cst:CLOST_0588 or gvh:HMPREF9231_1158.
- ATP + AMP + H+ ⇌ 2 ADP in the cytosol. Adenylokinase (EC 2.7.4.3), encoded by gvg:HMPREF0421_21262.
- XppppX + H2O → H+ + XMP + XTP in the cytosol. P1,P4-Bis(5'-nucleosyl)-tetraphosphate nucleotidohydrolase (EC 3.6.1.17), encoded by pas:Pars_2202.
- XTP + H2O → PPi + 2 H+ + XMP in the cytosol. XTP pyrophosphohydrolase (EC 3.6.1.-, 3.6.1.19, 3.6.1.66), encoded by cst:CLOST_0588 or gvh:HMPREF9231_1158.
- GppppG + H2O → GTP + H+ + GMP in the cytosol. Bis(5'-Nucleosyl)-Tetraphosphatase (Asymmetrical) (EC 3.6.1.17), encoded by pas:Pars_2202.
- H2O + L-Glutamine + PRPP → PPi + L-Glutamate + H+ + 5-Phosphoribosylamine in the cytosol. Glutamine Ribosylpyrophosphate 5-Phosphate Amidotransferase (EC 2.4.2.14), encoded by gvg:HMPREF0421_20875.
- 5-Phosphoribosylamine + ATP + Glycine → GAR + ADP + Phosphate + H+ in the cytosol. Phosphoribosylglycinamide Synthetase (EC 6.3.4.13), encoded by gvg:HMPREF0421_20877.